A KEGG organism pathway
Organism: Citrobacter sp. LUTT5 (Prokaryotes > Bacteria > Enterobacteria > Citrobacter)
Genes are placed on KEGG's reference pathway by orthology. The organism may not use every step.
Only part of this genome's gene assignments is listed here.

## Reactions
- Methylphosphonate => alpha-D-Ribose 1-methylphosphonate 5-triphosphate. ATP + Methylphosphonate <=> alpha-D-Ribose 1-methylphosphonate 5-triphosphate + Adenine (R10185, EC 2.7.8.37). Catalysed by alpha-D-ribose 1-methylphosphonate 5-triphosphate synthase subunit PhnL: phnL (GUC46_21910); alpha-D-ribose 1-methylphosphonate 5-triphosphate synthase subunit PhnH: phnH (GUC46_21890); alpha-D-ribose 1-methylphosphonate 5-triphosphate synthase subunit PhnG: phnG (GUC46_21885).
- alpha-D-Ribose 1-methylphosphonate 5-triphosphate => alpha-D-Ribose 1-methylphosphonate 5-phosphate. alpha-D-Ribose 1-methylphosphonate 5-triphosphate + H2O <=> alpha-D-Ribose 1-methylphosphonate 5-phosphate + Diphosphate (R10186, EC 3.6.1.63). Catalysed by alpha-D-ribose 1-methylphosphonate 5-triphosphate diphosphatase: phnM (GUC46_21915).
- alpha-D-Ribose 1,2-cyclic phosphate 5-phosphate => D-Ribose 1,5-bisphosphate. alpha-D-Ribose 1,2-cyclic phosphate 5-phosphate + H2O <=> D-Ribose 1,5-bisphosphate (R10205, EC 3.1.4.55). Catalysed by phosphoribosyl 1,2-cyclic phosphate phosphodiesterase: phnP (GUC46_21930).
- N-Trimethyl-2-aminoethylphosphonate => CMP-N-trimethyl-2-aminoethylphosphonate. CTP + N-Trimethyl-2-aminoethylphosphonate <=> Diphosphate + CMP-N-trimethyl-2-aminoethylphosphonate (R02590, EC 2.7.7.15). Catalysed by choline-phosphate cytidylyltransferase: GUC46_18980.
- 2-Aminoethylphosphonate => 2-Acetamidoethylphosphonate. Acetyl-CoA + 2-Aminoethylphosphonate <=> 2-Acetamidoethylphosphonate + CoA (R11479, EC 2.3.1.280). Catalysed by (aminoalkyl)phosphonate N-acetyltransferase / [protein]-L-lysine N-acetyltransferase: phnO (GUC46_21925).

The pathway described above: Phosphonate and phosphinate metabolism - Citrobacter sp. LUTT5
KEGG pathway citr00440
Class: Metabolism > Metabolism of other amino acids
